Transport in an organism or community that the file does not name (part 2 of 2)
Subsystem of SRR9219957.asm1 (Gibbons-Lab/2021_microbiome_course_data), a genome-scale metabolic model of an organism or community that the file does not name. It holds 193 reactions and 175 genes.
The model file names no subsystems; reactions are grouped by the subsystem or pathway that their identifiers have in BiGG, VMH, KEGG or MetaCyc, so a group may be only a fragment of its pathway.

101. Laminoribiose transport via ABC-transporter
   ATP [cytosol] + H2O [cytosol] + Laminaribiose [extracellular space] → ADP [cytosol] + H+ [cytosol] + Laminaribiose [cytosol] + Phosphate [cytosol]
   Genes: k141_44_67

102. Tripeptide transport
   ATP [cytosol] + H2O [cytosol] + Lysine-glutamine-glycine tripeptide [extracellular space] → ADP [cytosol] + H+ [cytosol] + Lysine-glutamine-glycine tripeptide [cytosol] + Phosphate [cytosol]
   Genes: k141_15_4

103. MALTHPabc
   ATP [cytosol] + H2O [cytosol] + Maltoheptaose [extracellular space] → ADP [cytosol] + H+ [cytosol] + Maltoheptaose [cytosol] + Phosphate [cytosol]
   Genes: k141_27_46

104. Maltohexaose transport via ABC system
   ATP [cytosol] + H2O [cytosol] + Maltohexaose [extracellular space] → ADP [cytosol] + H+ [cytosol] + Maltohexaose [cytosol] + Phosphate [cytosol]
   Genes: k141_27_46 and k141_31_17 and k141_31_18 and k141_31_19

105. Maltotriose transport via ABC system, EC 3.6.3
   ATP [cytosol] + H2O [cytosol] + Maltotriose [extracellular space] → ADP [cytosol] + H+ [cytosol] + Maltotriose [cytosol] + Phosphate [cytosol]
   Genes: k141_31_17 or (k141_27_46 and k141_31_17 and k141_31_18 and k141_31_19)

106. Maltose transport via ABC system, EC 3.6.3.19
   ATP [cytosol] + H2O [cytosol] + Maltose [extracellular space] → ADP [cytosol] + H+ [cytosol] + Maltose [cytosol] + Phosphate [cytosol]
   Genes: k141_18_15 or k141_27_46 or k141_31_17 or (k141_18_15 and k141_31_18) or (k141_31_19 and k141_54_109) or (k141_18_16 and k141_27_46 and k141_58_264) or (k141_31_17 and k141_31_18 and k141_31_19)

107. Maltose transport via PEP:Pyr PTS
   Maltose [extracellular space] + Phosphoenolpyruvate [cytosol] → Maltose 6'-phosphate [cytosol] + Pyruvate [cytosol]
   Genes: (k141_23_7 and k141_23_8) or (k141_23_7 and k141_23_8 and k141_44_123)

108. Malate HNa lactate antiporter
   2 H+ [extracellular space] + L-Lactate [cytosol] + L-Malate [extracellular space] + Sodium [cytosol] → 2 H+ [cytosol] + L-Lactate [extracellular space] + L-Malate [cytosol] + Sodium [extracellular space]
   Genes: k141_58_280

109. L malate reversible transport via proton symport
   H+ [extracellular space] + L-Malate [extracellular space] → H+ [cytosol] + L-Malate [cytosol]
   Genes: k141_35_115

110. Namalate symporter
   L-Malate [extracellular space] + Sodium [extracellular space] → L-Malate [cytosol] + Sodium [cytosol]
   Genes: k141_35_115

111. Na+/malate symporter
   L-Malate [extracellular space] + Sodium [extracellular space] → L-Malate [periplasm] + Sodium [periplasm]

112. D-mannose transport via PEP:Pyr PTS
   D-Mannose [extracellular space] + Phosphoenolpyruvate [cytosol] → D-Mannose 6-phosphate [cytosol] + Pyruvate [cytosol]
   Genes: k141_57_29 or k141_58_22 or (k141_35_154 and k141_44_121) or (k141_23_7 and k141_23_8 and k141_57_29) or (k141_23_7 and k141_23_8 and k141_57_30) or (k141_23_7 and k141_23_8 and k141_57_31) or (k141_23_7 and k141_23_8 and k141_58_22) or (k141_27_33 and k141_27_34 and k141_27_35) or (k141_27_33 and k141_27_34 and k141_57_28) or (k141_27_33 and k141_27_34 and k141_58_225) or (k141_27_34 and k141_57_29 and k141_57_31) or (k141_22_130 and k141_23_7 and k141_23_8 and k141_44_123)

113. L-Methionine S-oxide transport via ABC system
   ATP [cytosol] + H2O [cytosol] + L-Methionine Sulfoxide [extracellular space] → ADP [cytosol] + H+ [cytosol] + L-Methionine Sulfoxide [cytosol] + Phosphate [cytosol]
   Genes: (k141_58_204 and k141_58_205) or (k141_58_204 and k141_58_278)

114. L-Methionine R-oxide transport via ABC system
   ATP [cytosol] + H2O [cytosol] + L-methionine-R-sulfoxide [extracellular space] → ADP [cytosol] + H+ [cytosol] + L-methionine-R-sulfoxide [cytosol] + Phosphate [cytosol]
   Genes: (k141_58_204 and k141_58_205) or (k141_58_204 and k141_58_278)

115. L methionine R oxide transport via ABC system
   ATP [cytosol] + H2O [cytosol] + L methionine R oxide [extracellular space] → ADP [cytosol] + H+ [cytosol] + L methionine R oxide [cytosol] + Phosphate [cytosol]
   Genes: (k141_23_27 and k141_44_17) or (k141_58_203 and k141_58_204 and k141_58_205)

116. L methionine S oxide transport via ABC system
   ATP [cytosol] + H2O [cytosol] + L Methionine S oxide [extracellular space] → ADP [cytosol] + H+ [cytosol] + L Methionine S oxide [cytosol] + Phosphate [cytosol]
   Genes: (k141_23_27 and k141_44_17) or (k141_58_203 and k141_58_204 and k141_58_205)

117. L-methionine transport via ABC system
   ATP [cytosol] + H2O [cytosol] + L-Methionine [extracellular space] → ADP [cytosol] + H+ [cytosol] + L-Methionine [cytosol] + Phosphate [cytosol]
   Genes: k141_10_3 or k141_23_27 or k141_27_77 or k141_27_78 or k141_31_40 or k141_44_17 or (k141_23_27 and k141_44_17) or (k141_31_40 and k141_31_94) or (k141_31_40 and k141_58_205) or (k141_31_40 and k141_58_278) or (k141_58_276 and k141_58_277) or (k141_31_40 and k141_58_205 and k141_58_276) or (k141_31_40 and k141_58_276 and k141_58_278) or (k141_58_203 and k141_58_204 and k141_58_205) or (k141_58_204 and k141_58_205 and k141_58_276) or (k141_58_204 and k141_58_276 and k141_58_278) or (k141_58_276 and k141_58_277 and k141_58_278)

118. D-Mannitol 1-phosphate transport (transport mechanism unknown - evidence from biolog data)
   D-Mannitol 1-phosphate [extracellular space] ⇌ D-Mannitol 1-phosphate [cytosol]

119. Mannitol transport via PEP:Pyr PTS
   D-Mannitol [extracellular space] + Phosphoenolpyruvate [cytosol] → D-Mannitol 1-phosphate [cytosol] + Pyruvate [cytosol]
   Genes: (k141_23_7 and k141_23_8) or (k141_23_7 and k141_23_8 and k141_44_122)

120. Molybdate transport via ABC system, EC 3.6.3.29
   ATP [cytosol] + H2O [cytosol] + Molybdate [extracellular space] → ADP [cytosol] + H+ [cytosol] + Molybdate [cytosol] + Phosphate [cytosol]
   Genes: k141_36_118 or k141_58_236

121. Potassium/sodium symport system (periplasm)
   Potassium [periplasm] + Sodium [periplasm] → Potassium [cytosol] + Sodium [cytosol]
   Genes: k141_35_82

122. Potassium transport via uniport (facilitated diffusion)
   Potassium [extracellular space] ⇌ Potassium [cytosol]
   Genes: k141_57_115

123. Ammonium transport out via K+ antiport
   Potassium [cytosol] + Ammonium [extracellular space] → Potassium [extracellular space] + Ammonium [cytosol]
   Genes: k141_58_285

124. Potassium ABC transporter, EC 3.6.3.10, 3.6.3.12
   ATP [cytosol] + H2O [cytosol] + Potassium [extracellular space] → ADP [cytosol] + H+ [cytosol] + Potassium [cytosol] + Phosphate [cytosol]
   Genes: k141_34_39 or k141_34_40 or k141_34_41 or (k141_34_39 and k141_34_40 and k141_34_41)

125. Sodium proton antiporter (H:NA is 2)
   2 H+ [extracellular space] + Sodium [cytosol] → 2 H+ [cytosol] + Sodium [extracellular space]
   Genes: (k141_14_7 and k141_27_201) or (k141_14_7 and k141_58_280)

126. Ammonia ireversible transport (periplasm)
   H+ [periplasm] + Ammonium [periplasm] → H+ [cytosol] + Ammonium [cytosol]
   Genes: k141_58_285

127. Nickel transport via ABC system, EC 3.6.3.24
   ATP [cytosol] + H2O [cytosol] + Nickel [extracellular space] → ADP [cytosol] + H+ [cytosol] + Nickel [cytosol] + Phosphate [cytosol]
   Genes: k141_44_69 or k141_58_276

128. Nitrite transport in via proton symport, reversible
   H+ [extracellular space] + Nitrite [extracellular space] → H+ [cytosol] + Nitrite [cytosol]
   Genes: k141_58_248

129. OXAt_1
   Oxalate [extracellular space] ⇌ Oxalate [cytosol]

130. L phenylalanine reversible transport via proton symport
   H+ [extracellular space] + L-Phenylalanine [extracellular space] → H+ [cytosol] + L-Phenylalanine [cytosol]
   Genes: k141_44_18

131. Phosphate transport via ABC system, EC 3.6.3.27
   ATP [cytosol] + H2O [cytosol] + Phosphate [extracellular space] → ADP [cytosol] + H+ [cytosol] + 2 Phosphate [cytosol]
   Genes: k141_35_15 or k141_35_17 or k141_35_18 or k141_35_19 or (k141_35_15 and k141_35_17) or (k141_35_15 and k141_35_17 and k141_35_18) or (k141_34_131 and k141_35_15 and k141_35_17 and k141_35_18) or (k141_35_15 and k141_35_17 and k141_35_18 and k141_35_19) or (k141_34_131 and k141_35_15 and k141_35_16 and k141_35_17 and k141_35_18)

132. Propanoyl phosphate transport (transport mechanism unknown - evidence from biolog data)
   Propanoyl phosphate [extracellular space] ⇌ Propanoyl phosphate [cytosol]

133. Diphosphate transport in via ABC system
   ATP [cytosol] + H2O [cytosol] + Diphosphate [extracellular space] → ADP [cytosol] + H+ [cytosol] + Phosphate [cytosol] + Diphosphate [cytosol]
   Genes: k141_34_131 and k141_35_15 and k141_35_16 and k141_35_17 and k141_35_18

134. Tripeptide Opp3 transport
   ATP [cytosol] + H2O [cytosol] + Proline-histidine-glutamine tripeptide [extracellular space] → ADP [cytosol] + H+ [cytosol] + Phosphate [cytosol] + Proline-histidine-glutamine tripeptide [cytosol]
   Genes: k141_27_65 and k141_27_66 and k141_27_67 and k141_27_68 and k141_27_70

135. L-proline transport via ABC system
   ATP [cytosol] + H2O [cytosol] + L-Proline [extracellular space] → ADP [cytosol] + H+ [cytosol] + Phosphate [cytosol] + L-Proline [cytosol]
   Genes: k141_10_3 or k141_23_27 or k141_27_77 or k141_27_78 or k141_44_17 or (k141_22_10 and k141_22_9) or (k141_58_121 and k141_58_122)

136. Putrescine transport via ABC system, EC 3.6.3.31
   ATP [cytosol] + H2O [cytosol] + Putrescine [extracellular space] → ADP [cytosol] + H+ [cytosol] + Phosphate [cytosol] + Putrescine [cytosol]
   Genes: k141_58_262 or k141_58_332 or (k141_58_332 and k141_58_334) or (k141_54_108 and k141_58_332 and k141_58_335) or (k141_58_332 and k141_58_333 and k141_58_334 and k141_58_335)

137. Agmatine/putrescine antiporter (periplasm)
   Agmatine [periplasm] + Putrescine [cytosol] ⇌ Agmatine [cytosol] + Putrescine [periplasm]
   Genes: k141_18_32 or k141_44_18

138. Raffinose transport in via proton symport
   H+ [extracellular space] + Raffinose [extracellular space] → H+ [cytosol] + Raffinose [cytosol]

139. Riboflavin transport in via proton symport
   H+ [extracellular space] + Riboflavin C17H20N4O6 [extracellular space] → H+ [cytosol] + Riboflavin C17H20N4O6 [cytosol]
   Genes: k141_22_92 or (k141_22_92 and k141_44_85 and k141_44_86 and k141_44_87)

140. L-rhamnose transport (ATP-dependent)
   ATP [cytosol] + H2O [cytosol] + L-Rhamnose [extracellular space] → ADP [cytosol] + H+ [cytosol] + Phosphate [cytosol] + L-Rhamnose [cytosol]
   Genes: k141_27_65 and k141_27_67 and k141_44_71

141. Salicin transport via PEP:Pyr PTS
   Phosphoenolpyruvate [cytosol] + Salicin [extracellular space] → Pyruvate [cytosol] + Salicin 6-phosphate [cytosol]
   Genes: (k141_23_7 and k141_23_8) or (k141_23_8 and k141_58_294) or (k141_23_7 and k141_23_8 and k141_58_246)

142. SALCt
   Salicylate [extracellular space] ⇌ Salicylate [cytosol]

143. Tripeptide transport
   ATP [cytosol] + H2O [cytosol] + Serine-glutamine-glycine tripeptide [extracellular space] → ADP [cytosol] + H+ [cytosol] + Phosphate [cytosol] + Serine-glutamine-glycine tripeptide [cytosol]
   Genes: k141_15_4 or (k141_27_65 and k141_27_66 and k141_27_67 and k141_27_68 and k141_27_70)

144. L-serine transport via ABC system (periplasm)
   ATP [cytosol] + H2O [cytosol] + L-Serine [periplasm] → ADP [cytosol] + H+ [cytosol] + Phosphate [cytosol] + L-Serine [cytosol]
   Genes: k141_35_94 and k141_65_16

145. L serine reversible transport via proton symport
   H+ [extracellular space] + L-Serine [extracellular space] → H+ [cytosol] + L-Serine [cytosol]
   Genes: k141_18_32 or k141_44_18

146. Siderophore Mediated Iron Acquisition: Staphyloferrin A transport via ABC
   ATP [cytosol] + H2O [cytosol] + Iron bound extracellular staphyloferrin B [extracellular space] → ADP [cytosol] + Fe2+ [cytosol] + H+ [cytosol] + Phosphate [cytosol] + Staphyloferrin B [cytosol]
   Genes: k141_7_88 and k141_7_89 and k141_7_90

147. STFRNBt
   Staphyloferrin B [cytosol] → Staphyloferrin B [extracellular space]
   Genes: k141_27_83

148. Siderophore Mediated Iron Acquisition: Staphyloferrin B transport via ABC
   ATP [cytosol] + H2O [cytosol] + Iron bound extracellular staphyloferrin A [extracellular space] → ADP [cytosol] + Fe2+ [cytosol] + H+ [cytosol] + Phosphate [cytosol] + Staphyloferrin A [cytosol]
   Genes: k141_44_53 and k141_7_88 and k141_7_89 and k141_7_90

149. Siderophore Mediated Iron Acquisition: Staphyloferrin A export
   ATP [cytosol] + H2O [cytosol] + Staphyloferrin A [cytosol] → ADP [cytosol] + H+ [cytosol] + Phosphate [cytosol] + Staphyloferrin A [extracellular space]
   Genes: k141_7_88 and k141_7_89 and k141_7_90

150. Sulfate transport in via proton symport
   H+ [extracellular space] + Sulfate [extracellular space] → H+ [cytosol] + Sulfate [cytosol]
   Genes: k141_57_21

151. Spermidine transport via ABC system, EC 3.6.3.31
   ATP [cytosol] + H2O [cytosol] + Spermidine [extracellular space] → ADP [cytosol] + H+ [cytosol] + Phosphate [cytosol] + Spermidine [cytosol]
   Genes: k141_58_332 or k141_58_334 or (k141_58_332 and k141_58_334) or (k141_54_108 and k141_58_332 and k141_58_335) or (k141_58_332 and k141_58_333 and k141_58_334 and k141_58_335)

152. Sucrose ABC transporter (periplasm)
   ATP [cytosol] + H2O [cytosol] + Sucrose [periplasm] → ADP [cytosol] + H+ [cytosol] + Phosphate [cytosol] + Sucrose [cytosol]
   Genes: k141_18_15 and k141_27_46

153. Sucrose transport via PEP:Pyr PTS
   Phosphoenolpyruvate [cytosol] + Sucrose [extracellular space] → Pyruvate [cytosol] + Sucrose 6-phosphate [cytosol]
   Genes: k141_44_28 or (k141_23_7 and k141_23_8) or (k141_22_81 and k141_23_7 and k141_23_8) or (k141_23_7 and k141_23_8 and k141_58_294)

154. Sulfate transport via ABC system, EC 3.6.3.25
   ATP [cytosol] + H2O [cytosol] + Sulfate [extracellular space] → ADP [cytosol] + H+ [cytosol] + Phosphate [cytosol] + Sulfate [cytosol]
   Genes: k141_36_118 or k141_44_86 or k141_58_262 or (k141_18_15 and k141_35_18 and k141_57_2)

155. Sulfur diffusion
   Sulfur [extracellular space] ⇌ Sulfur [cytosol]
   Genes: none (spontaneous)

156. Taurine transport via ABC system, EC 3.6.3.36
   ATP [cytosol] + H2O [cytosol] + Taurine [extracellular space] → ADP [cytosol] + H+ [cytosol] + Phosphate [cytosol] + Taurine [cytosol]
   Genes: k141_31_86 or k141_58_344

157. Thymidine transport in via proton symport
   H+ [extracellular space] + Thymidine [extracellular space] → H+ [cytosol] + Thymidine [cytosol]
   Genes: k141_31_48

158. L threonine reversible transport via proton symport
   H+ [extracellular space] + L-Threonine [extracellular space] → H+ [cytosol] + L-Threonine [cytosol]
   Genes: k141_44_18

159. Trehalose  transport via ABC system
   ATP [cytosol] + H2O [cytosol] + Trehalose [extracellular space] → ADP [cytosol] + H+ [cytosol] + Phosphate [cytosol] + Trehalose [cytosol]
   Genes: k141_27_46 or k141_31_17

160. Trehalose transport via PEP:Pyr PTS, EC 2.7.1.69
   Phosphoenolpyruvate [cytosol] + Trehalose [extracellular space] → Pyruvate [cytosol] + Alpha,alpha'-Trehalose 6-phosphate [cytosol]
   Genes: k141_44_123 or (k141_22_81 and k141_23_7 and k141_23_8) or (k141_23_7 and k141_23_8 and k141_44_28)

161. L tryptophan reversible transport via proton symport
   H+ [extracellular space] + L-Tryptophan [extracellular space] → H+ [cytosol] + L-Tryptophan [cytosol]
   Genes: k141_44_18

162. Thiosulfate transport via ABC system, EC 3.6.3.25
   ATP [cytosol] + H2O [cytosol] + Thiosulfate [extracellular space] → ADP [cytosol] + H+ [cytosol] + Phosphate [cytosol] + Thiosulfate [cytosol]
   Genes: k141_36_118 or k141_44_86

163. Trithionate transport
   Trithionate [extracellular space] → Trithionate [periplasm]

164. L tyrosine reversible transport via proton symport
   H+ [extracellular space] + L-Tyrosine [extracellular space] → H+ [cytosol] + L-Tyrosine [cytosol]
   Genes: k141_44_18

165. Urate permease
   H+ [extracellular space] + Urate [extracellular space] → H+ [cytosol] + Urate [cytosol]
   Genes: k141_17_27

166. Uracil transport in via proton symport
   H+ [extracellular space] + Uracil [extracellular space] → H+ [cytosol] + Uracil [cytosol]
   Genes: k141_17_27 or k141_31_112

167. L-valine transport via ABC system
   ATP [cytosol] + H2O [cytosol] + L-Valine [extracellular space] → ADP [cytosol] + H+ [cytosol] + Phosphate [cytosol] + L-Valine [cytosol]
   Genes: k141_10_3 or k141_23_27 or k141_27_77 or k141_27_78 or k141_44_17 or (k141_35_94 and k141_36_118)

168. L valine reversible transport via proton symport
   H+ [extracellular space] + L-Valine [extracellular space] → H+ [cytosol] + L-Valine [cytosol]
   Genes: k141_18_10 or k141_44_19 or k141_7_32

169. Xanthine transport in via proton symport
   H+ [extracellular space] + Xanthine [extracellular space] → H+ [cytosol] + Xanthine [cytosol]
   Genes: k141_17_27 or k141_31_112

170. Xylotriose ABC transport
   ATP [cytosol] + H2O [cytosol] + Xylotriose [extracellular space] → ADP [cytosol] + H+ [cytosol] + Phosphate [cytosol] + Xylotriose [cytosol]
   Genes: k141_58_237

171. Oligo-xylan ABC transport
   ATP [cytosol] + H2O [cytosol] + Xylan (4 backbone units, 1 glcur side chain) [extracellular space] → ADP [cytosol] + H+ [cytosol] + Phosphate [cytosol] + Xylan (4 backbone units, 1 glcur side chain) [cytosol]
   Genes: k141_58_237 or (k141_27_65 and k141_27_66 and k141_44_68 and k141_44_69)

172. Xylobiose ABC transport
   ATP [cytosol] + H2O [cytosol] + Xylobiose [extracellular space] → ADP [cytosol] + H+ [cytosol] + Phosphate [cytosol] + Xylobiose [cytosol]
   Genes: k141_58_237

173. D-xylose transport via ABC system
   ATP [cytosol] + H2O [cytosol] + D-Xylose [extracellular space] → ADP [cytosol] + H+ [cytosol] + Phosphate [cytosol] + D-Xylose [cytosol]
   Genes: k141_58_237 or (k141_36_117 and k141_44_137) or (k141_27_65 and k141_27_66 and k141_44_68 and k141_44_69)

174. D-xylose transport in via proton symport
   H+ [extracellular space] + D-Xylose [extracellular space] → H+ [cytosol] + D-Xylose [cytosol]
   Genes: k141_14_9 or k141_58_49

175. Zinc transport via ABC system, EC 3.6.3.5
   ATP [cytosol] + H2O [cytosol] + Zinc [extracellular space] → ADP [cytosol] + H+ [cytosol] + Phosphate [cytosol] + Zinc [cytosol]
   Genes: k141_18_31 or k141_34_142 or (k141_18_30 and k141_36_42) or (k141_36_41 and k141_36_42) or (k141_18_29 and k141_36_41 and k141_36_42) or (k141_27_238 and k141_36_41 and k141_36_42) or (k141_27_238 and k141_36_41 and k141_36_94) or (k141_36_41 and k141_36_42 and k141_36_43)

176. Facilitated diffusion
   Folate [extracellular space] → Folate [cytosol]
   Genes: k141_44_85 and k141_44_86 and k141_44_87

177. Acetoin transport via ABC system
   R Acetoin [extracellular space] + ATP [cytosol] + H2O [cytosol] → R Acetoin [cytosol] + ADP [cytosol] + H+ [cytosol] + Phosphate [cytosol]
   Genes: k141_27_230 or (k141_27_225 and k141_65_16)

178. Acetoin efflux  via ABC system
   R Acetoin [cytosol] + ATP [cytosol] + H2O [cytosol] → R Acetoin [extracellular space] + ADP [cytosol] + H+ [cytosol] + Phosphate [cytosol]
   Genes: k141_27_225 and k141_65_16

179. Choline transport via ABC system
   ATP [cytosol] + Choline [extracellular space] + H2O [cytosol] → ADP [cytosol] + Choline [cytosol] + H+ [cytosol] + Phosphate [cytosol]
   Genes: (k141_22_10 and k141_22_9) or (k141_22_10 and k141_22_9 and k141_58_121)

180. T00114b
   ATP [cytosol] + Choline [cytosol] + H2O [cytosol] → ADP [cytosol] + Choline [extracellular space] + H+ [cytosol] + Phosphate [cytosol]
   Genes: k141_22_10 and k141_22_9

181. Cobalt (Co+2) transport via diffusion (extracellular to cytoplasm)
   Co2+ [cytosol] ⇌ Co2+ [extracellular space]
   Genes: k141_27_166 or k141_31_126 or k141_54_43 or k141_57_45

182. Cobalt transport via ABC system
   ATP [cytosol] + Co2+ [extracellular space] + H2O [cytosol] → ADP [cytosol] + Co2+ [cytosol] + H+ [cytosol] + Phosphate [cytosol]
   Genes: k141_44_86 or k141_56_20 or (k141_44_85 and k141_44_86 and k141_44_87)

183. Copper transport via ABC system, EC 3.6.3.4
   ATP [cytosol] + Copper [extracellular space] + H2O [cytosol] → ADP [cytosol] + Copper [cytosol] + H+ [cytosol] + Phosphate [cytosol]
   Genes: k141_34_137

184. Copper export via ATPase, EC 3.6.3.4
   ATP [cytosol] + Copper [cytosol] + H2O [cytosol] → ADP [cytosol] + Copper [extracellular space] + H+ [cytosol] + Phosphate [cytosol]
   Genes: k141_34_136 or k141_34_137 or (k141_34_136 and k141_34_137)

185. D-methionine transport via ABC system
   ATP [cytosol] + H2O [cytosol] + D-Methionine [extracellular space] → ADP [cytosol] + H+ [cytosol] + D-Methionine [cytosol] + Phosphate [cytosol]
   Genes: (k141_23_27 and k141_44_17) or (k141_58_276 and k141_58_277) or (k141_31_40 and k141_58_203 and k141_58_205) or (k141_31_40 and k141_58_276 and k141_58_278) or (k141_58_203 and k141_58_204 and k141_58_205) or (k141_58_276 and k141_58_277 and k141_58_278)

186. Methionine antiporter
   H+ [extracellular space] + D-Methionine [cytosol] → H+ [cytosol] + D-Methionine [extracellular space]
   Genes: k141_58_280

187. Magnesium transport via ABC system, EC 3.6.3.2
   ATP [cytosol] + H2O [cytosol] + Magnesium [extracellular space] → ADP [cytosol] + H+ [cytosol] + Magnesium [cytosol] + Phosphate [cytosol]
   Genes: k141_27_166 or k141_58_274

188. Magnesium transport in/out via permease (no H+)
   Magnesium [cytosol] ⇌ Magnesium [extracellular space]
   Genes: k141_27_166 or k141_2_47 or k141_31_126 or k141_54_43 or k141_56_22 or k141_57_45

189. Manganese transport via ABC system, EC 3.6.3.35
   ATP [cytosol] + H2O [cytosol] + Manganese [extracellular space] → ADP [cytosol] + H+ [cytosol] + Manganese [cytosol] + Phosphate [cytosol]
   Genes: k141_10_6 or (k141_18_30 and k141_18_31) or (k141_18_30 and k141_36_42) or (k141_18_29 and k141_18_30 and k141_18_31)

190. Mn2t
   2 H+ [extracellular space] + Manganese [cytosol] → 2 H+ [cytosol] + Manganese [extracellular space]
   Genes: k141_34_193

191. Manganese transport in via proton symport
   H+ [extracellular space] + Manganese [extracellular space] → H+ [cytosol] + Manganese [cytosol]
   Genes: k141_34_193

192. D-ribose transport via ABC system, EC 3.6.3.17
   ATP [cytosol] + H2O [cytosol] + D-Ribose [extracellular space] → ADP [cytosol] + H+ [cytosol] + Phosphate [cytosol] + D-Ribose [cytosol]
   Genes: k141_18_15 or k141_27_46 or k141_44_137 or (k141_44_137 and k141_58_162) or (k141_18_16 and k141_27_46 and k141_58_264) or (k141_44_137 and k141_44_142 and k141_58_162)

193. D ribose transport out via ABC system
   ATP [cytosol] + H2O [cytosol] + D-Ribose [cytosol] → ADP [cytosol] + H+ [cytosol] + Phosphate [cytosol] + D-Ribose [extracellular space]
   Genes: k141_58_162 or k141_58_163 or (k141_44_137 and k141_58_162)